Photosynthesis/respiration in an organism or community that the file does not name
Subsystem of modelFixedFinal (cristalzucsd/RhodopseudomonasPalustris), a genome-scale metabolic model of an organism or community that the file does not name. It holds 17 reactions and 42 genes.
The model file names no subsystems; reactions are grouped by the subsystem or pathway that their identifiers have in BiGG, VMH, KEGG or MetaCyc, so a group may be only a fragment of its pathway.

1. Cytochrome bd oxidase (plastoquinone utilizing, non-proton translocating) (CYTBD4cm)
   O2 [unknownCompartment4] + 4 H+ [unknownCompartment4] + 2 Plastoquinol [unknownCompartment2] → 4 H+ [unknownCompartment4] + 2 H2O [unknownCompartment4] + 2 Plastoquinone [unknownCompartment2]
   Genes: RPE_RS02690 and RPE_RS02700

2. Carbonic anhydrase (HCO3E_1_cx)
   H+ + Bicarbonate ⇌ H2O + CO2  (unknownCompartment1)
   Genes: RPE_RS11630 and RPE_RS01710 and RPE_RS03590

3. ATP synthase (thylakoid membrane) (ATPSum)
   3 Phosphate + 3 ADP + 13 H+ ⇌ 3 H2O + 10 H+ + 3 ATP  (unknownCompartment4)
   Genes: RPE_RS01405 and RPE_RS01410 and RPE_RS01415 and RPE_RS01420 and RPE_RS23865 and RPE_RS23870 and RPE_RS23875 and RPE_RS23880

4. NAD(P)H dehydrogenase (plastoquinone-8 & 4 protons)( Thylakoid) (NDH_1_1_um_copy1)
   5 H+ [unknownCompartment4] + Plastoquinone [unknownCompartment3] + 2 Reduced ferredoxin [unknownCompartment4] → Plastoquinol [unknownCompartment3] + 2 Oxidized ferredoxin [unknownCompartment4] + 3 H+ [unknownCompartment4]
   Genes: RPE_RS10410 or RPE_RS17780 or RPE_RS17785 or RPE_RS03550

5. Photosystem I (PSIum)
   0.01 O2 [unknownCompartment4] + 0.99 Oxidized ferredoxin [unknownCompartment4] + Plastocyanin(Cu+) [unknownCompartment4] + PSI reaction center P700, excited [unknownCompartment3] → Plastocyanin(Cu2+) [unknownCompartment4] + 0.01 Superoxide anion [unknownCompartment4] + 0.99 Reduced ferredoxin [unknownCompartment4] + PSI reaction center P700 [unknownCompartment3]
   Genes: RPE_RS24995 and RPE_RS06705 and RPE_RS06710 and RPE_RS06715 and RPE_RS06720 and RPE_RS06815 and RPE_RS06820

6. Ferredoxin:NADPH oxidoreductase (FNOR_1)
   H+ + Nicotinamide adenine dinucleotide phosphate + 2 Reduced ferredoxin ⇌ 2 Oxidized ferredoxin + Nicotinamide adenine dinucleotide phosphate - reduced  (unknownCompartment4)
   Genes: RPE_RS06360

7. NAD(P)H dehydrogenase, carbon dioxide coupled (plastoquinone-8 & 4 protons)( Thylakoid) (NDH_1_4_um_copy1)
   CO2 [unknownCompartment4] + H2O [unknownCompartment4] + 4 H+ [unknownCompartment4] + Plastoquinone [unknownCompartment3] + 2 Reduced ferredoxin [unknownCompartment4] → Plastoquinol [unknownCompartment3] + Bicarbonate [unknownCompartment4] + 2 Oxidized ferredoxin [unknownCompartment4] + 3 H+ [unknownCompartment4]
   Genes: RPE_RS08630 or (RPE_RS12690 and RPE_RS08660) or (RPE_RS127202 and RPE_RS12560 and RPE_RS12705 and RPE_RS12700 and RPE_RS08610) or (RPE_RS12655 and RPE_RS08635) or (RPE_RS12695 and RPE_RS08610 and RPE_RS04810)

8. Cytochrome bd oxidase (plastoquinone utilizing, non-proton translocating) (CYTBD4um)
   2 Plastoquinol [unknownCompartment3] + O2 [unknownCompartment4] + 4 H+ [unknownCompartment4] → 2 H2O [unknownCompartment4] + 2 Plastoquinone [unknownCompartment3] + 4 H+ [unknownCompartment4]
   Genes: RPE_RS02690 and RPE_RS02700

9. Photosystem II (PSIIum)
   3.9996 H+ [unknownCompartment4] + 1.9998 Plastoquinone [unknownCompartment3] + 2 H2O [unknownCompartment4] + 4 PSII reaction center P680, excited [unknownCompartment3] + 0.0004 PSII D1 protein [unknownCompartment3] → 1.9998 Plastoquinol [unknownCompartment3] + O2 [unknownCompartment4] + 4 H+ [unknownCompartment4] + 4 PSII reaction center P680 [unknownCompartment3] + 0.0004 Damaged PSII D1 protein [unknownCompartment3]
   Genes: RPE_RS24995 and RPE_RS06705 and RPE_RS06710 and RPE_RS06715 and RPE_RS06720 and RPE_RS06815 and RPE_RS06820

10. Photosystem II charge separation (PSIICSum)
   Photosystem II excited chlorophyll A, Qy band (long wavelength) [unknownCompartment4] + PSII reaction center P680 [unknownCompartment3] → Chlorophyll a [unknownCompartment4] + PSII reaction center P680, excited [unknownCompartment3]
   Genes: RPE_RS24995 and RPE_RS06705 and RPE_RS06710 and RPE_RS06715 and RPE_RS06720 and RPE_RS06815 and RPE_RS06820

11. Photon absorption (680-700nm) (PHOA690um)
   Chlorophyll a + Photon (680nm-700nm) → 0.9 Photosystem I excited chlorophyll A, Qy band (long wavelength) + 0.1 Photosystem II excited chlorophyll A, Qy band (long wavelength)  (unknownCompartment4)

12. Photosystem I charge separation (PSICSum)
   Photosystem I excited chlorophyll A, Qy band (long wavelength) [unknownCompartment4] + PSI reaction center P700 [unknownCompartment3] → Chlorophyll a [unknownCompartment4] + PSI reaction center P700, excited [unknownCompartment3]
   Genes: RPE_RS24995 and RPE_RS06705 and RPE_RS06710 and RPE_RS06715 and RPE_RS06720 and RPE_RS06815 and RPE_RS06820

13. Cytb6f complex (CBFCum)
   2 Plastocyanin(Cu2+) [unknownCompartment4] + Plastoquinol [unknownCompartment3] + 2 H+ [unknownCompartment4] → Plastoquinone [unknownCompartment3] + 2 Plastocyanin(Cu+) [unknownCompartment4] + 4 H+ [unknownCompartment4]
   Genes: RPE_RS02700 and RPE_RS02705

14. Cytochrome aa3 oxidase (plastocyanin utilizing, H+/e-:  0.9) (CYOOum)
   O2 + 7.6 H+ + 4 Plastocyanin(Cu+) → 4 Plastocyanin(Cu2+) + 2 H2O + 3.6 H+  (unknownCompartment4)
   Genes: (RPE_RS19310 and RPE_RS19335) or (RPE_RS23695 and RPE_RS23745)

15. NAD(P)H dehydrogenase (plastoquinone-8 & 4 protons)( Thylakoid) (NDH_1_1_um_copy2)
   5 H+ [unknownCompartment4] + Plastoquinone [unknownCompartment3] + 2 Reduced ferredoxin [unknownCompartment4] → Plastoquinol [unknownCompartment3] + 2 Oxidized ferredoxin [unknownCompartment4] + 3 H+ [unknownCompartment4]
   Genes: RPE_RS10410 or RPE_RS17780 or RPE_RS17785 or RPE_RS03550 Closed in the default model.

16. NAD(P)H dehydrogenase, carbon dioxide coupled (plastoquinone-8 & 4 protons)( Thylakoid) (NDH_1_4_um_copy2)
   CO2 [unknownCompartment4] + H2O [unknownCompartment4] + 4 H+ [unknownCompartment4] + Plastoquinone [unknownCompartment3] + 2 Reduced ferredoxin [unknownCompartment4] → Plastoquinol [unknownCompartment3] + Bicarbonate [unknownCompartment4] + 2 Oxidized ferredoxin [unknownCompartment4] + 3 H+ [unknownCompartment4]
   Genes: RPE_RS10410 or RPE_RS17780 or RPE_RS17785 or RPE_RS03550 Closed in the default model.

17. Non-growth associated maintenance: PSII D1 protein repair (NGAM_D1um)
   720 GTP [unknownCompartment4] + 1080 H2O [unknownCompartment4] + 360 ATP [unknownCompartment4] + Damaged PSII D1 protein [unknownCompartment3] → 720 GDP [unknownCompartment4] + 1080 Phosphate [unknownCompartment4] + 360 ADP [unknownCompartment4] + 1080 H+ [unknownCompartment4] + PSII D1 protein [unknownCompartment3]